Fatty acid degradation in Saccharomyces cerevisiae S288C
Subsystem of iFF708 (Sophlechim/Modelagem-in-silico-de-plataformas-microbianas-em-escala-gen-mica), a genome-scale metabolic model of Saccharomyces cerevisiae S288C. It holds 5 reactions and 3 genes.

- NAD(+)_C21H27N7O14P2 + (3S)-3-hydroxyacyl-CoA_C24H39N7O18P3SR <-> 3-oxoacyl-CoAs_C24H37N7O18P3SR + NADH_C21H29N7O14P2 in the cytosol. D-3-hydroxyacyl-CoA dehydrogenase (EC 1.1.1.-), encoded by FOX2 [YKR009C].
- 3-oxoacyl-CoAs_C24H37N7O18P3SR + coenzyme A_C21H36N7O16P3S -> acetyl-CoA_C23H38N7O17P3S + acyl CoAs in the cytosol. 3-ketoacyl-CoA thiolase, peroxisomal (EC 2.3.1.16), encoded by POT1 [YIL160C].
- 7 FAD_C27H33N9O15P2 [mitochondrion] + myristic acid_C14H28O2 [cytosol] + 7 NAD(+)_C21H27N7O14P2 [cytosol] + 7 coenzyme A_C21H36N7O16P3S [cytosol] + ATP_C10H16N5O13P3 [cytosol] -> 7 FADH2_C27H35N9O15P2 [mitochondrion] + diphosphate_H4O7P2 [cytosol] + 7 acetyl-CoA_C23H38N7O17P3S [cytosol] + 7 NADH_C21H29N7O14P2 [cytosol] + AMP_C10H14N5O7P [cytosol]. Grouped fatty acid degradation, encoded by (POX1 [YGL205W] and FOX2 [YKR009C]) and POT1 [YIL160C].
- 8 FAD_C27H33N9O15P2 [mitochondrion] + 8 NAD(+)_C21H27N7O14P2 [cytosol] + 8 coenzyme A_C21H36N7O16P3S [cytosol] + ATP_C10H16N5O13P3 [cytosol] + palmitic acid_C16H32O2 [cytosol] -> 8 FADH2_C27H35N9O15P2 [mitochondrion] + diphosphate_H4O7P2 [cytosol] + 8 acetyl-CoA_C23H38N7O17P3S [cytosol] + 8 NADH_C21H29N7O14P2 [cytosol] + AMP_C10H14N5O7P [cytosol]. Grouped fatty acid degradation, encoded by (POX1 [YGL205W] and FOX2 [YKR009C]) and POT1 [YIL160C].
- 9 FAD_C27H33N9O15P2 [mitochondrion] + 9 NAD(+)_C21H27N7O14P2 [cytosol] + 9 coenzyme A_C21H36N7O16P3S [cytosol] + stearic acid_C18H36O2 [cytosol] + ATP_C10H16N5O13P3 [cytosol] -> 9 FADH2_C27H35N9O15P2 [mitochondrion] + diphosphate_H4O7P2 [cytosol] + 9 acetyl-CoA_C23H38N7O17P3S [cytosol] + 9 NADH_C21H29N7O14P2 [cytosol] + AMP_C10H14N5O7P [cytosol]. Grouped fatty acid degradation, encoded by (POX1 [YGL205W] and FOX2 [YKR009C]) and POT1 [YIL160C].

Genes: FOX2, POX1, POT1